AGORA2 Escherichia coli P0298942 6: Fatty acid oxidation
Organism: Escherichia coli P0298942 6
10 reactions and 8 genes.

reaction | equation | compartment | EC | gene rule | PMID
ACACT2r: acetyl-CoA C-acyltransferase (butanoyl-CoA) (r) | Acetyl-CoA + Butanoyl-CoA ⇌ 3-Oxohexanoyl-CoA + CoA | cytosol | 2.3.1.16 | (ECP02989426_RS13795 or ECP02989426_RS22655 or ECP02989426_RS14420) or (ECP02989426_RS13795 or ECP02989426_RS22655 or ECP02989426_RS14420 or ECP02989426_RS16925) | -
ACACT3r: acetyl-CoA C-acyltransferase (hexanoyl-CoA) (r) | Acetyl-CoA + Hexanoyl-CoA (n-C6:0CoA) ⇌ 3-Oxooctanoyl-CoA + CoA | cytosol | 2.3.1.16 | ECP02989426_RS22655 or ECP02989426_RS14420 or ECP02989426_RS13795 | -
ACACT4r: acetyl-CoA C-acyltransferase (octanoyl-CoA) (r) | Acetyl-CoA + Octanoyl-CoA (n-C8:0CoA) ⇌ 3-Oxodecanoyl-CoA + CoA | cytosol | 2.3.1.16 | ECP02989426_RS13795 or ECP02989426_RS14420 or ECP02989426_RS22655 | -
ACACT5r: acetyl-CoA C-acyltransferase (decanoyl-CoA) (r) | Acetyl-CoA + Decanoyl-CoA (n-C10:0CoA) ⇌ 3-Oxododecanoyl-CoA + CoA | cytosol | 2.3.1.16 | ECP02989426_RS22655 or ECP02989426_RS14420 or ECP02989426_RS13795 | -
ACACT6r: acetyl-CoA C-acyltransferase (dodecanoyl-CoA) (r) | Acetyl-CoA + Dodecanoyl-CoA (n-C12:0CoA) ⇌ 3-Oxotetradecanoyl-CoA + CoA | cytosol | 2.3.1.16 | ECP02989426_RS13795 or ECP02989426_RS14420 or ECP02989426_RS22655 | -
ACACT7r: acetyl-CoA C-acyltransferase (tetradecanoyl-CoA) (r) | Acetyl-CoA + Tetradecanoyl-CoA (n-C14:0CoA) ⇌ 3-oxopalmitoyl-CoA(4-) + CoA | cytosol | 2.3.1.16 | ECP02989426_RS14420 or ECP02989426_RS22655 or ECP02989426_RS13795 | -
ACOATA: Acetyl Coenzyme A Acp Transacylase | acyl carrier protein + Acetyl-CoA ⇌ Acetyl-ACP + CoA | cytosol | 2.3.1.38 | ECP02989426_RS07925 and ECP02989426_RS07905 | -
BBTCOAOX: Butyrobetainyl-CoA conversion to crotonobetainyl-CoA | gamma-butyrobetainyl-CoA + NAD+ ⇌ crotonobetainyl-CoA + H+ + NADH | cytosol | - | - | -
CRNCBCT: crotonobetainyl-CoA: carnitine CoA transferase | L-Carnitine + crotonobetainyl-CoA ⇌ L-Carnitinyl-CoA + crotonobetaine | cytosol | 2.8.3.21 | ECP02989426_RS01865 | -
MCOATA: Malonyl Coenzyme A-Acp Transacylase | acyl carrier protein + Malonyl-CoA ⇌ CoA + Malonyl-[acyl-carrier protein] | cytosol | 2.3.1.85 | ECP02989426_RS07910 | -

Genes: ECP02989426_RS13795, ECP02989426_RS22655, ECP02989426_RS14420, ECP02989426_RS16925, ECP02989426_RS07925, ECP02989426_RS07905, ECP02989426_RS01865, ECP02989426_RS07910